Fatty acid oxidation in Escherichia coli M718
Subsystem of AGORA2 Escherichia coli M718, a genome-scale metabolic model of Escherichia coli M718, version 2.01. It holds 21 reactions and 25 genes.

reaction | equation | compartment | EC | gene rule | PMID
ACACT2r: acetyl-CoA C-acyltransferase (butanoyl-CoA) (r) | Acetyl-CoA + Butanoyl-CoA <=> 3-Oxohexanoyl-CoA + CoA | cytosol | 2.3.1.16 | (ECJG_RS10890 or WP_000438737.1 or WP_000531958.1 or ECJG_RS11460 or ECJG_RS02900) or (ECJG_RS11460 or ECJG_RS02900 or ECJG_RS08365 or ECJG_RS10890 or WP_000656026.1 or WP_000786524.1) | -
ACACT3r: acetyl-CoA C-acyltransferase (hexanoyl-CoA) (r) | Acetyl-CoA + Hexanoyl-CoA (n-C6:0CoA) <=> 3-Oxooctanoyl-CoA + CoA | cytosol | 2.3.1.16 | ECJG_RS02900 or ECJG_RS11460 or ECJG_RS10890 or WP_000438737.1 or WP_000531958.1 | -
ACACT4r: acetyl-CoA C-acyltransferase (octanoyl-CoA) (r) | Acetyl-CoA + Octanoyl-CoA (n-C8:0CoA) <=> 3-Oxodecanoyl-CoA + CoA | cytosol | 2.3.1.16 | WP_000531958.1 or WP_000438737.1 or ECJG_RS10890 or ECJG_RS02900 or ECJG_RS11460 | -
ACACT5r: acetyl-CoA C-acyltransferase (decanoyl-CoA) (r) | Acetyl-CoA + Decanoyl-CoA (n-C10:0CoA) <=> 3-Oxododecanoyl-CoA + CoA | cytosol | 2.3.1.16 | WP_000531958.1 or ECJG_RS10890 or WP_000438737.1 or ECJG_RS02900 or ECJG_RS11460 | -
ACACT6r: acetyl-CoA C-acyltransferase (dodecanoyl-CoA) (r) | Acetyl-CoA + Dodecanoyl-CoA (n-C12:0CoA) <=> 3-Oxotetradecanoyl-CoA + CoA | cytosol | 2.3.1.16 | ECJG_RS02900 or ECJG_RS11460 or WP_000438737.1 or ECJG_RS10890 or WP_000531958.1 | -
ACACT7r: acetyl-CoA C-acyltransferase (tetradecanoyl-CoA) (r) | Acetyl-CoA + Tetradecanoyl-CoA (n-C14:0CoA) <=> 3-oxopalmitoyl-CoA(4-) + CoA | cytosol | 2.3.1.16 | WP_000531958.1 or ECJG_RS10890 or WP_000438737.1 or ECJG_RS02900 or ECJG_RS11460 | -
ACAH: O-Acylcarnitine acylhydrolase | H2O + O-Acylcarnitine <=> R total + L-Carnitine + H+ | cytosol | - | WP_000815435.1 or ECJG_RS19705 | -
CRNCBCT: crotonobetainyl-CoA: carnitine CoA transferase | L-Carnitine + crotonobetainyl-CoA <=> L-Carnitinyl-CoA + crotonobetaine | cytosol | 2.8.3.21 | ECJG_RS23465 | -
BBTCOAOX: Butyrobetainyl-CoA conversion to crotonobetainyl-CoA | gamma-butyrobetainyl-CoA + NAD+ <=> crotonobetainyl-CoA + H+ + NADH | cytosol | - | - | -
CE4843HYDc: Acylcoa Hydrolase, Cis, Cis-11, 14-Eicosadienoyl Coenzyme A | cis,cis-11,14-eicosadienoyl-CoA + H2O => CoA + Cis,Cis-11,14-Eicosadienoic Acid + H+ | cytosol | - | WP_000419046.1 or ECJG_RS11790 or ECJG_RS21900 | -
DCOAH: (13Z,16Z)-Docosadi-13,16-enoyl-CoA hydrolase | (13Z,16Z)-Docosadi-13,16-enoyl-CoA + H2O <=> CoA + 13,16-Docosadienoic acid + 2 H+ | cytosol | - | ECJG_RS21900 or WP_000419046.1 or ECJG_RS11790 | -
FA80ACPHi: fatty-acyl-ACP hydrolase | H2O + Octanoyl-ACP (n-C8:0ACP) => acyl carrier protein + H+ + octanoate (n-C8:0) | cytosol | 3.1.2.21 | ECJG_RS21900 or WP_000419046.1 or ECJG_RS11790 | -
ACOATA: Acetyl Coenzyme A Acp Transacylase | acyl carrier protein + Acetyl-CoA <=> Acetyl-ACP + CoA | cytosol | 2.3.1.38 | (ECJG_RS18305 or ECJG_RS17950) and ECJG_RS17970 | -
FAACPH: fatty-acyl-ACP hydrolase | Decanoyl-ACP (n-C10:0ACP) + H2O <=> acyl carrier protein + caprate + H+ | cytosol | - | ECJG_RS11790 or WP_000419046.1 or ECJG_RS21900 | -
MCOATA: Malonyl Coenzyme A-Acp Transacylase | acyl carrier protein + Malonyl-CoA <=> CoA + Malonyl-[acyl-carrier protein] | cytosol | 2.3.1.85 | ECJG_RS27280 or ECJG_RS18300 or ECJG_RS17965 | -
HACLCOAOR: (3S)-3-Hydroxyacyl-CoA:NAD+ oxidoreductase | (S)-3-Hydroxyacyl-CoA + NAD+ <=> 3-Oxoacyl-CoA + H+ + NADH | cytosol | - | ECJG_RS10895 or ECJG_RS02895 | -
HMR_0366: Palmitoyl Coenzyme A Hydrolase | clupanodonyl CoA + H2O => clupanodonic acid + CoA + H+ | cytosol | 3.1.2.2 | ECJG_RS21900 or ECJG_RS11790 or WP_000419046.1 | -
HMR_0382: Palmitoyl Coenzyme A Hydrolase | 11Z,14Z,17Z-Eicosatrienoyl Coenzyme A + H2O => 11,14,17-Eicosatrienoic acid + CoA + H+ | cytosol | 3.1.2.2 | ECJG_RS11790 or WP_000419046.1 or ECJG_RS21900 | -
HMR_0414: Palmitoyl Coenzyme A Hydrolase | adrenyl coenzyme A + H2O => adrenic acid + CoA + H+ | cytosol | 3.1.2.2 | ECJG_RS11790 or WP_000419046.1 or ECJG_RS21900 | -
PCOAAT: Palmitoyl-CoA:retinol O-acyltransferase | O2 + Palmitoyl-CoA (n-C16:0CoA) + All-trans-Retinol => Retinyl Palmitate + CoA + H2O | cytosol | - | WP_000086716.1 or ECJG_RS11105 | -
r0641: (5-Glutamyl)-Peptide:Amino-Acid 5-Glutamyltransferase Arachidonic Acid Metabolism | H2O + leukotriene C4(2-) <=> L-glutamate + Leukotriene D4 | cytosol | 3.4.19.14 | WP_000513746.1 | -

Genes: ECJG_RS10890, WP_000438737.1, WP_000531958.1, ECJG_RS11460, ECJG_RS02900, ECJG_RS08365, WP_000656026.1, WP_000786524.1, WP_000815435.1, ECJG_RS19705, ECJG_RS18305, ECJG_RS17950, ECJG_RS17970, WP_000419046.1, ECJG_RS11790, ECJG_RS21900, ECJG_RS23465, ECJG_RS10895, ECJG_RS02895, ECJG_RS27280, ECJG_RS18300, ECJG_RS17965, WP_000086716.1, ECJG_RS11105, WP_000513746.1